Other types of O-glycan biosynthesis - Sphingomonas sp. CL5.1
KEGG pathway spcl00514
Organism: Sphingomonas sp. CL5.1 (Prokaryotes > Bacteria > Alphaproteobacteria > Sphingomonas)
Projected from a reference pathway through KEGG orthologs, so not all of it need apply to this organism.
Class: Metabolism > Glycan biosynthesis and metabolism

O-linked glycosylation is the attachment of monosaccharides to the hydroxyl groups of amino acids, mostly serine and threonine, and is found in eukaryotes, archaea and bacteria. O-glycans exhibit diverse types of modifications where the innermost monosaccharide is N-acetylgalactosamine (map00512), mannose in mammals (map00515), and others (this map) including N-acetylglucosamine, fucose, glucose, galactose, mannose in yeast and arabinose in plants.

Reactions:
* Dolichyl phosphate D-mannose + [Protein]-L-serine <=> Dolichyl phosphate + G13027 (R07620, EC 2.4.1.109). Catalysed by dolichyl-phosphate-mannose-protein mannosyltransferase: F9288_17590.
